One subsystem of 2702.167 (emmamglass/bacterialvaginosis_interactions), a genome-scale metabolic model of Gardnerella vaginalis: 6 reactions and 4 genes.
The model file names no subsystems; reactions are grouped by the subsystem or pathway that their identifiers have in BiGG, VMH, KEGG or MetaCyc, so a group may be only a fragment of its pathway.
Identifiers like vir:X953_15095 are KEGG genes, often of other species, which seem to stand in for this genome's matching genes.

1. Sulfatide sulfohydrolase, EC 3.1.6.1, 3.1.6.8
   Sulfatide + H2O <=> Sulfate + H+ + Cerebroside  (cytosol)
   Genes: vir:X953_15095

2. Acylneuraminyl hydrolase, EC 3.2.1.18
   Cerebroside + 5-acetamido-3,5-dideoxy-D-glycero-beta-D-galacto-non-2-ulopyranosonate <=> GM4 + H2O  (cytosol)
   Genes: gvh:HMPREF9231_0063 or bbp:BBPR_1794

3. R06099, EC 3.2.1.23
   LacCer + H2O <=> alpha-D-Galactose + Glucocerebroside  (cytosol)
   Genes: lrs:PX52LOC_03356

4. 3-oxosphinganine synthetase, EC 2.3.1.50
   L-Serine + H+ + Palmitoyl-CoA <=> 3-Dehydrosphinganine + CoA + CO2  (cytosol)

5. Sphinganine:NADP+ 3-oxidoreductase, EC 1.1.1.102
   Sphinganine + NADP <=> NADPH + H+ + 3-Dehydrosphinganine  (cytosol)

6. 3-sn-phosphatidate phosphohydrolase, EC 3.1.3.-, 3.1.3.4
   H2O + Sphinganine 1-phosphate => Phosphate + Sphinganine  (cytosol)

Genes: gvh:HMPREF9231_0063, bbp:BBPR_1794, vir:X953_15095, lrs:PX52LOC_03356

Subsystem: Sphingolipid metabolism